Pyruvate metabolism in Yersinia enterocolitica subsp. palearctica Y11
Subsystem of KBase model GCF_000253175.1, a genome-scale metabolic model of Yersinia enterocolitica subsp. palearctica Y11. It holds 11 reactions and 15 genes.
The model file names no subsystems; reactions are grouped by the subsystem or pathway that their identifiers have in BiGG, VMH, KEGG or MetaCyc, so a group may be only a fragment of its pathway.

reaction | equation | compartment | EC | gene rule | PMID
rxn00251_c0: phosphate:oxaloacetate carboxy-lyase (adding phosphate;phosphoenolpyruvate-forming) | Phosphate + Oxaloacetate + H+ <-> H2O + CO2 + Phosphoenolpyruvate | cytosol | 4.1.1.31 | ppc [Y11_RS13275] | -
rxn00227_c0: Acetyl phosphate phosphohydrolase | H2O + Acetylphosphate -> Phosphate + Acetate + H+ | cytosol | 3.6.1.7 | yccX [Y11_RS02215] | -
rxn01274_c0: (R)-S-Lactoylglutathione hydrolase | H2O + (R)-S-Lactoylglutathione -> GSH + H+ + D-Lactate | cytosol | 3.1.2.6 | gloB [Y11_RS19735] | -
rxn01834_c0: (R)-S-Lactoylglutathione methylglyoxal-lyase (isomerizing) | (R)-S-Lactoylglutathione <-> GSH + 2-Oxopropanal | cytosol | 4.4.1.5 | gloA [Y11_RS03870] | -
rxn00146_c0: (R)-Lactate:ferricytochrome-c 2-oxidoreductase | 2 Cytochrome c3+ + D-Lactate <-> Pyruvate + 2 H+ + 2 Cytochrome c2+ | cytosol | 1.1.2.4 | Y11_RS04135 and dld [Y11_RS08415] | -
rxn00147_c0: ATP:pyruvate,water phosphotransferase | H2O + ATP + Pyruvate -> Phosphate + AMP + Phosphoenolpyruvate + 3 H+ | cytosol | 2.7.9.2 | ppsA [Y11_RS03745] | -
rxn00500_c0: (R)-Lactate:NAD+ oxidoreductase | NAD + D-Lactate <-> NADH + Pyruvate + H+ | cytosol | 1.1.1.28 | Y11_RS04135 and dld [Y11_RS08415] | -
rxn00157_c0: Acetyl-CoA:formate C-acetyltransferase | Acetyl-CoA + Formate <-> CoA + Pyruvate | cytosol | 2.3.1.54 | (pflB [Y11_RS01905] and pflB [Y11_RS16990] and Y11_RS18455 and grcA [Y11_RS20085]) or (Y11_RS18450 and pflA [Y11_RS01900]) | -
rxn00330_c0: acetyl-CoA:glyoxylate C-acetyltransferase (thioester-hydrolysing, carboxymethyl-forming) | H2O + Acetyl-CoA + Glyoxalate -> CoA + H+ + L-Malate | cytosol | 2.3.3.9, 4.1.3.2 | aceB [Y11_RS13130] | -
rxn00159_c0: (S)-malate:NAD+ oxidoreductase (decarboxylating) | NAD + L-Malate -> NADH + CO2 + Pyruvate | cytosol | 1.1.1.38, 1.1.1.39 | Y11_RS07960 | -
rxn00161_c0: (S)-Malate:NADP+ oxidoreductase(oxaloacetate-decarboxylating) | NADP + L-Malate -> NADPH + CO2 + Pyruvate | cytosol | 1.1.1.40 | maeB [Y11_RS00200] | -